One subsystem of bigg_example (MGXlab/DNNGIOR), a genome-scale metabolic model of Helicobacter pylori UM084: 3 reactions and 6 genes.
The model file names no subsystems; reactions are grouped by the subsystem or pathway that their identifiers have in BiGG, VMH, KEGG or MetaCyc, so a group may be only a fragment of its pathway.

- Cys Gly + H2O => L-Cysteine + Glycine in the cytosol. Alanyl aminopeptidase (cys-gly) (EC 3.4.11.1, 3.4.11.2, 3.4.11.23, 3.4.13.-, 3.4.13.18), encoded by fig_1355530_3_peg_107_N203_00515 or fig_1355530_3_peg_1406_N203_03885 or fig_1355530_3_peg_614_N203_01500 or (fig_1355530_3_peg_1406_N203_03885 and fig_1355530_3_peg_274_N203_05890).
- Acetyl-CoA + L-Serine <=> O-Acetyl-L-serine + CoA in the cytosol. Serine O-acetyltransferase (EC 2.3.1.30), encoded by fig_1355530_3_peg_686_N203_07005.
- O-Acetyl-L-serine + Hydrogen sulfide => Acetate + L-Cysteine + H+ in the cytosol. Cysteine synthase (EC 2.5.1.47, 2.5.1.65), encoded by fig_1355530_3_peg_1308_N203_03390.

Subsystem: Cysteine Metabolism